One subsystem of SRR9220362.asm1 (Gibbons-Lab/2021_microbiome_course_data), a genome-scale metabolic model of an organism or community that the file does not name: 3 reactions and 2 genes.
The model file names no subsystems; reactions are grouped by the subsystem or pathway that their identifiers have in BiGG, VMH, KEGG or MetaCyc, so a group may be only a fragment of its pathway.

- N-Acetyl-D-glucosamine 1-phosphate + UTP + H+ => Diphosphate + UDP-N-acetyl-D-glucosamine in the cytosol. UDP-N-acetylglucosamine diphosphorylase, encoded by k141_5_358.
- Phosphoenolpyruvate + UDP-N-acetyl-D-glucosamine => Phosphate + UDP-N-acetyl-3-O-(1-carboxyvinyl)-D-glucosamine in the cytosol. UDP-N-acetylglucosamine 1-carboxyvinyltransferase, encoded by k141_16_170.
- Undecaprenyl-diphospho-N-acetylmuramoyl-L-alanyl-gamma-D-glutamyl-L-lysyl-D-alanyl-D-alanine + UDP-N-acetyl-D-glucosamine <=> Undecaprenyl-diphospho-N-acetylmuramoyl-(N-acetylglucosamine)-L-alanyl-gamma-D-glutamyl-L-lysyl-D-alanyl-D-alanine + UDP + H+ in the cytosol. UDP-N-acetylglucosamine-N-acetylmuramyl-(pentapeptide)pyrophosphoryl-undecaprenol N-acetylglucosamine transferase, no gene assigned.

Genes: k141_16_170, k141_5_358

Subsystem: Cell Wall/Membrane/Envelope Metabolism